C_beijerinckii_791 (DriesClose/Validation-PaRMMoSaHN): pentose phosphate pathway (non-oxidative branch) II
Organism: an organism or community that the file does not name
19 reactions and 10 genes.

1. diphosphate:D-fructose-6-phosphate 1-phosphotransferase, EC 2.7.1.90
   PPi + D-fructose-6-phosphate => Phosphate + H+ + D-fructose-1,6-bisphosphate  (cytosol)
   Genes: HFBJIN_03185

2. D-fructose-1,6-bisphosphate D-glyceraldehyde-3-phosphate-lyase (glycerone-phosphate-forming), EC 4.1.2.13, 4.1.2.7
   D-fructose-1,6-bisphosphate <=> Glycerone-phosphate + Glyceraldehyde3-phosphate  (cytosol)
   Genes: HFBJIN_09820 or HFBJIN_15810 or HFBJIN_23135

3. Sedoheptulose 1,7-bisphosphate D-glyceraldehyde-3-phosphate-lyase, EC 4.1.2.13, 4.1.2.7
   Sedoheptulose 1,7-bisphosphate <=> Glycerone-phosphate + D-Erythrose4-phosphate  (cytosol)
   Genes: HFBJIN_09820 or HFBJIN_15810 or HFBJIN_23135

4. D-Fructose 1-phosphate D-glyceraldehyde-3-phosphate-lyase, EC 4.1.2.13, 4.1.2.7
   D-fructose-1-phosphate <=> Glycerone-phosphate + D-Glyceraldehyde  (cytosol)
   Genes: HFBJIN_09820 or HFBJIN_15810 or HFBJIN_23135

5. beta-D-fructose-1,6-bisphosphate D-glyceraldehyde-3-phosphate-lyase (glycerone-phosphate-forming), EC 4.1.2.13, 4.1.2.7
   1,6-di-O-phosphonato-beta-D-fructofuranose <=> Glycerone-phosphate + Glyceraldehyde3-phosphate  (cytosol)
   Genes: HFBJIN_09820 or HFBJIN_15810 or HFBJIN_23135

6. D-Fructose 6-phosphate:D-glyceraldehyde-3-phosphate glycolaldehyde transferase, EC 2.2.1.1
   D-fructose-6-phosphate + Glyceraldehyde3-phosphate <=> D-Xylulose5-phosphate + D-Erythrose4-phosphate  (cytosol)
   Genes: HFBJIN_12430 or HFBJIN_22695 or HFBJIN_23575

7. D-Ribulose-5-phosphate 3-epimerase, EC 5.1.3.1
   D-Ribulose5-phosphate <=> D-Xylulose5-phosphate  (cytosol)
   Genes: HFBJIN_03000 or HFBJIN_06495

8. Sedoheptulose-7-phosphate:D-glyceraldehyde-3-phosphate glycolaldehyde transferase, EC 2.2.1.1
   Glyceraldehyde3-phosphate + Sedoheptulose7-phosphate <=> ribose-5-phosphate + D-Xylulose5-phosphate  (cytosol)
   Genes: HFBJIN_12430 or HFBJIN_22695 or HFBJIN_23575

9. D-ribose-5-phosphate aldose-ketose-isomerase, EC 5.3.1.6
   ribose-5-phosphate <=> D-Ribulose5-phosphate  (cytosol)
   Genes: HFBJIN_12335

10. D-ribose-5-phosphate aldose-ketose-isomerase, EC 5.3.1.6
   alpha-D-Ribose 5-phosphate <=> D-Ribulose5-phosphate  (cytosol)
   Genes: HFBJIN_12335

11. sedoheptulose-7-phosphate:D-glyceraldehyde-3-phosphate glycolaldehydetransferase, EC 2.2.1.1
   ribose-5-phosphate + Aminofructose 6-phosphate <=> Sedoheptulose7-phosphate + Iminoerythrose 4-phosphate  (cytosol)
   Genes: HFBJIN_12430 or HFBJIN_22695 or HFBJIN_23575

12. D-Sedoheptulose-7-phosphate:thiamin diphosphate glycolaldehydetransferase, EC 2.2.1.1
   TPP + Sedoheptulose7-phosphate <=> ribose-5-phosphate + 2-(1,2-Dihydroxyethyl)-TPP  (cytosol)
   Genes: HFBJIN_12430 or HFBJIN_22695 or HFBJIN_23575

13. D-xylulose-5-phosphate:thiamin diphosphate glycolaldehydetransferase, EC 2.2.1.1
   TPP + D-Xylulose5-phosphate <=> Glyceraldehyde3-phosphate + 2-(1,2-Dihydroxyethyl)-TPP  (cytosol)
   Genes: HFBJIN_12430 or HFBJIN_22695 or HFBJIN_23575

14. Sedoheptulose-7-phosphate:D-glyceraldehyde-3-phosphate glycolaldehyde transferase, EC 2.2.1.1
   Glyceraldehyde3-phosphate + Sedoheptulose7-phosphate <=> D-Xylulose5-phosphate + alpha-D-Ribose 5-phosphate  (cytosol)
   Genes: HFBJIN_12430 or HFBJIN_22695 or HFBJIN_23575

15. beta-D-Fructose 6-phosphate:D-glyceraldehyde-3-phosphate glycolaldehyde transferase, EC 2.2.1.1
   Glyceraldehyde3-phosphate + 6-O-phosphonato-beta-D-fructofuranose <=> D-Xylulose5-phosphate + D-Erythrose4-phosphate  (cytosol)
   Genes: HFBJIN_12430 or HFBJIN_22695 or HFBJIN_23575

16. sedoheptulose-7-phosphate:D-glyceraldehyde-3-phosphate glycolaldehydetransferase, EC 2.2.1.1
   Aminofructose 6-phosphate + alpha-D-Ribose 5-phosphate <=> Sedoheptulose7-phosphate + Iminoerythrose 4-phosphate  (cytosol)
   Genes: HFBJIN_12430 or HFBJIN_22695 or HFBJIN_23575

17. D-Sedoheptulose-7-phosphate:thiamin diphosphate glycolaldehydetransferase, EC 2.2.1.1
   TPP + Sedoheptulose7-phosphate <=> 2-(1,2-Dihydroxyethyl)-TPP + alpha-D-Ribose 5-phosphate  (cytosol)
   Genes: HFBJIN_12430 or HFBJIN_22695 or HFBJIN_23575

18. diphosphate:beta-D-fructose-6-phosphate 1-phosphotransferase, EC 2.7.1.90
   PPi + 6-O-phosphonato-beta-D-fructofuranose => Phosphate + H+ + 1,6-di-O-phosphonato-beta-D-fructofuranose  (cytosol)
   Genes: HFBJIN_03185

19. Ribulose Phosphate 3 Epimerase, EC 5.1.3.1
   L-ribulose-5-phosphate <=> L-Xylulose 5-phosphate  (cytosol)
   Genes: HFBJIN_03000 or HFBJIN_06495